A KEGG organism pathway
Organism: Sphingobium sp. RAC03 (Prokaryotes > Bacteria > Alphaproteobacteria > Sphingobium)
Derived from the reference map by orthology, which does not show that the pathway is active here.

Genes
secY (BSY17_1267): preprotein translocase, SecY subunit [K03076]
secE (BSY17_2349): preprotein translocase, SecE subunit [K03073]
secG (BSY17_345): preprotein translocase, SecG subunit [K03075]
secD (BSY17_1303): export membrane protein SecD [K03072]
secF (BSY17_1302): export membrane protein SecF [K03074]
yajC (BSY17_1304): preprotein translocase, YajC subunit [K03210]
yidC (BSY17_1884): membrane protein insertase [K03217]
secA (BSY17_2988): preprotein translocase, SecA subunit [K03070; EC 7.4.2.8]
secB (BSY17_888): protein-export chaperone SecB [K03071]
ffh (BSY17_2150): signal recognition particle protein [K03106; EC 3.6.5.4]
ftsY (BSY17_2145): signal recognition particle-docking protein FtsY [K03110]
tatA (BSY17_2278): twin arginine-targeting translocase, TatA/E family protein [K03116]
tatB (BSY17_2279): twin arginine-targeting protein translocase TatB [K03117]
tatC (BSY17_2280): twin arginine-targeting protein translocase TatC [K03118]
lepB (BSY17_209): signal peptidase I [K03100; EC 3.4.21.89]
lepB (BSY17_1628): signal peptidase I [K03100; EC 3.4.21.89]
lspA (BSY17_372): signal peptidase II [K03101; EC 3.4.23.36]

The pathway described above: Protein export - Sphingobium sp. RAC03
KEGG pathway sphr03060
Class: Genetic Information Processing > Folding, sorting and degradation
